Pathway: Metabolic pathways - Rickettsia rickettsii Colombia (part 2 of 3)
KEGG pathway rrc01100
Organism: Rickettsia rickettsii Colombia (Prokaryotes > Bacteria > Alphaproteobacteria > Rickettsia)
Derived from the reference map by orthology, which does not show that the pathway is active here.

[KDO2-lipid A biosynthesis, Raetz pathway, LpxL-LpxM type (module M00060, partly present)]
7) 2,3,2'3'-Tetrakis(3-hydroxytetradecanoyl)-D-glucosaminyl-1,6-beta-D-glucosamine 1,4'-bisphosphate <=> 3-Deoxy-D-manno-octulosonyl-lipid IV(A). 2,3,2'3'-Tetrakis(3-hydroxytetradecanoyl)-D-glucosaminyl-1,6-beta-D-glucosamine 1,4'-bisphosphate + CMP-3-deoxy-D-manno-octulosonate <=> 3-Deoxy-D-manno-octulosonyl-lipid IV(A) + CMP (R04658, EC 2.4.99.12). Catalysed by 3-deoxy-D-manno-octulosonic-acid transferase: RPL_00680.
8) 3-Deoxy-D-manno-octulosonyl-lipid IV(A) <=> KDO2-lipid IVA. 3-Deoxy-D-manno-octulosonyl-lipid IV(A) + CMP-3-deoxy-D-manno-octulosonate <=> KDO2-lipid IVA + CMP (R05074, EC 2.4.99.13). Catalysed by 3-deoxy-D-manno-octulosonic-acid transferase: RPL_00680.
9) KDO2-lipid IVA <=> Lauroyl-KDO2-lipid IV(A). Dodecanoyl-[acyl-carrier protein] + KDO2-lipid IVA <=> Lauroyl-KDO2-lipid IV(A) + Acyl-carrier protein (R05146, EC 2.3.1.241). Catalysed by Kdo2-lipid IVA lauroyltransferase/acyltransferase: RPL_06110.
10) Lauroyl-KDO2-lipid IV(A) <=> KDO2-lipid A. Reaction R05075. No gene is listed for this step.

[Lysine biosynthesis, succinyl-DAP pathway, aspartate => lysine (module M00016, partly present)]
1) L-Aspartate <=> 4-Phospho-L-aspartate. ATP + L-Aspartate <=> ADP + 4-Phospho-L-aspartate (R00480, EC 2.7.2.4). Catalysed by aspartate kinase: RPL_06440.
2) 4-Phospho-L-aspartate <=> L-Aspartate 4-semialdehyde. L-Aspartate 4-semialdehyde + Orthophosphate + NADP+ <=> 4-Phospho-L-aspartate + NADPH + H+ (R02291, EC 1.2.1.11). Catalysed by aspartate-semialdehyde dehydrogenase: RPL_02410.
3) L-Aspartate 4-semialdehyde <=> (2S,4S)-4-Hydroxy-2,3,4,5-tetrahydrodipicolinate. L-Aspartate 4-semialdehyde + Pyruvate <=> (2S,4S)-4-Hydroxy-2,3,4,5-tetrahydrodipicolinate + H2O (R10147, EC 4.3.3.7). Catalysed by 4-hydroxy-tetrahydrodipicolinate synthase: RPL_03335.
4) (2S,4S)-4-Hydroxy-2,3,4,5-tetrahydrodipicolinate <=> 2,3,4,5-Tetrahydrodipicolinate. 2,3,4,5-Tetrahydrodipicolinate + NAD+ + H2O <=> (2S,4S)-4-Hydroxy-2,3,4,5-tetrahydrodipicolinate + NADH + H+ (R04198, EC 1.17.1.8). Catalysed by 4-hydroxy-tetrahydrodipicolinate reductase: RPL_01065. Alternatively: 2,3,4,5-Tetrahydrodipicolinate + NADP+ + H2O <=> (2S,4S)-4-Hydroxy-2,3,4,5-tetrahydrodipicolinate + NADPH + H+ (R04199, EC 1.17.1.8). Catalysed by 4-hydroxy-tetrahydrodipicolinate reductase: RPL_01065.
5) 2,3,4,5-Tetrahydrodipicolinate <=> N-Succinyl-2-L-amino-6-oxoheptanedioate. Succinyl-CoA + 2,3,4,5-Tetrahydrodipicolinate + H2O <=> CoA + N-Succinyl-2-L-amino-6-oxoheptanedioate (R04365, EC 2.3.1.117). Catalysed by 2,3,4,5-tetrahydropyridine-2,6-dicarboxylate N-succinyltransferase: dapD (RPL_01375).
6) N-Succinyl-2-L-amino-6-oxoheptanedioate <=> N-Succinyl-LL-2,6-diaminoheptanedioate. Reaction R04475. No gene is listed for this step.
7) N-Succinyl-LL-2,6-diaminoheptanedioate <=> LL-2,6-Diaminoheptanedioate. N-Succinyl-LL-2,6-diaminoheptanedioate + H2O <=> Succinate + LL-2,6-Diaminoheptanedioate (R02734, EC 3.5.1.18). Catalysed by succinyl-diaminopimelate desuccinylase: RPL_07445.
8) LL-2,6-Diaminoheptanedioate <=> meso-2,6-Diaminoheptanedioate (R02735, EC 5.1.1.7). Catalysed by diaminopimelate epimerase: dapF (RPL_03250).
9) meso-2,6-Diaminoheptanedioate <=> L-Lysine. Reaction R00451. No gene is listed for this step.

[Pimeloyl-ACP biosynthesis, BioC-BioH pathway, malonyl-ACP => pimeloyl-ACP (module M00572, partly present)]
1) Malonyl-[acyl-carrier protein] <=> Malonyl-[acp] methyl ester. Reaction R09543. No gene is listed for this step.
2) Malonyl-[acp] methyl ester <=> 3-Ketoglutaryl-[acp] methyl ester. Malonyl-[acp] methyl ester + Malonyl-[acyl-carrier protein] <=> 3-Ketoglutaryl-[acp] methyl ester + CO2 + Acyl-carrier protein (R10115, EC 2.3.1.179). Catalysed by 3-oxoacyl-[acyl-carrier-protein] synthase II: RPL_06545.
3) 3-Ketoglutaryl-[acp] methyl ester <=> 3-Hydroxyglutaryl-[acp] methyl ester. 3-Ketoglutaryl-[acp] methyl ester + NADPH + H+ <=> 3-Hydroxyglutaryl-[acp] methyl ester + NADP+ (R10116, EC 1.1.1.100). Catalysed by 3-oxoacyl-[acyl-carrier protein] reductase: fabG.
4) 3-Hydroxyglutaryl-[acp] methyl ester <=> Enoylglutaryl-[acp] methyl ester. 3-Hydroxyglutaryl-[acp] methyl ester <=> Enoylglutaryl-[acp] methyl ester + H2O (R10117, EC 4.2.1.59). Catalysed by 3-hydroxyacyl-[acyl-carrier-protein] dehydratase: fabZ.
5) Enoylglutaryl-[acp] methyl ester <=> Glutaryl-[acp] methyl ester. Enoylglutaryl-[acp] methyl ester + NADPH + H+ <=> Glutaryl-[acp] methyl ester + NADP+ (R10118, EC 1.3.1.10). Catalysed by enoyl-[acyl-carrier protein] reductase I: RPL_02770.
6) Glutaryl-[acp] methyl ester <=> 3-Ketopimeloyl-[acp] methyl ester. Glutaryl-[acp] methyl ester + Malonyl-[acyl-carrier protein] <=> 3-Ketopimeloyl-[acp] methyl ester + CO2 + Acyl-carrier protein (R10119, EC 2.3.1.179). Catalysed by 3-oxoacyl-[acyl-carrier-protein] synthase II: RPL_06545.
7) 3-Ketopimeloyl-[acp] methyl ester <=> 3-Hydroxypimeloyl-[acp] methyl ester. 3-Ketopimeloyl-[acp] methyl ester + NADPH + H+ <=> 3-Hydroxypimeloyl-[acp] methyl ester + NADP+ (R10120, EC 1.1.1.100). Catalysed by 3-oxoacyl-[acyl-carrier protein] reductase: fabG.
8) 3-Hydroxypimeloyl-[acp] methyl ester <=> Enoylpimeloyl-[acp] methyl ester. 3-Hydroxypimeloyl-[acp] methyl ester <=> Enoylpimeloyl-[acp] methyl ester + H2O (R10121, EC 4.2.1.59). Catalysed by 3-hydroxyacyl-[acyl-carrier-protein] dehydratase: fabZ.
9) Enoylpimeloyl-[acp] methyl ester <=> Pimeloyl-[acyl-carrier protein] methyl ester. Enoylpimeloyl-[acp] methyl ester + NADPH + H+ <=> Pimeloyl-[acyl-carrier protein] methyl ester + NADP+ (R10122, EC 1.3.1.10). Catalysed by enoyl-[acyl-carrier protein] reductase I: RPL_02770.
10) Pimeloyl-[acyl-carrier protein] methyl ester <=> Pimeloyl-[acyl-carrier protein]. Reaction R09725. No gene is listed for this step.

[Ubiquinone biosynthesis, prokaryotes, chorismate (+ polyprenyl-PP) => ubiquinol (module M00117, partly present)]
1) Chorismate <=> 4-Hydroxybenzoate. Reaction R01302. No gene is listed for this step.
2) 4-Hydroxybenzoate + all-trans-Polyprenyl diphosphate <=> 4-Hydroxy-3-polyprenylbenzoate. all-trans-Polyprenyl diphosphate + 4-Hydroxybenzoate <=> 4-Hydroxy-3-polyprenylbenzoate + Diphosphate (R05000, EC 2.5.1.39). Catalysed by 4-hydroxybenzoate polyprenyltransferase: ubiA (RPL_05860).
3) 4-Hydroxy-3-polyprenylbenzoate <=> 2-Polyprenylphenol. 2-Polyprenylphenol + CO2 <=> 4-Hydroxy-3-polyprenylbenzoate (R04985, EC 4.1.1.98). Catalysed by 4-hydroxy-3-polyprenylbenzoate decarboxylase: RPL_07020; flavin prenyltransferase: RPL_04480.
4) 2-Polyprenylphenol <=> 2-Polyprenyl-6-hydroxyphenol. Reaction R08768. No gene is listed for this step.
5) 2-Polyprenyl-6-hydroxyphenol <=> 2-Polyprenyl-6-methoxyphenol. 2-Polyprenyl-6-hydroxyphenol + S-Adenosyl-L-methionine <=> 2-Polyprenyl-6-methoxyphenol + S-Adenosyl-L-homocysteine (R08769, EC 2.1.1.222). Catalysed by 2-polyprenyl-6-hydroxyphenyl methylase / 3-demethylubiquinone-9 3-methyltransferase: RPL_05345.
6) 2-Polyprenyl-6-methoxyphenol <=> 2-Methoxy-6-all-trans-polyprenyl-1,4-benzoquinol. 2-Polyprenyl-6-methoxyphenol + Oxygen <=> 2-Methoxy-6-all-trans-polyprenyl-1,4-benzoquinol + H2O (R12658, EC 1.14.13.-). Catalysed by 2-octaprenyl-6-methoxyphenol hydroxylase: RPL_04760.
7) 2-Methoxy-6-all-trans-polyprenyl-1,4-benzoquinol <=> 5-Methoxy-2-methyl-3-(all-trans-polyprenyl)benzene-1,4-diol. S-Adenosyl-L-methionine + 2-Methoxy-6-all-trans-polyprenyl-1,4-benzoquinol <=> S-Adenosyl-L-homocysteine + 5-Methoxy-2-methyl-3-(all-trans-polyprenyl)benzene-1,4-diol (R09737, EC 2.1.1.201). Catalysed by demethylmenaquinone methyltransferase / 2-methoxy-6-polyprenyl-1,4-benzoquinol methylase: ubiE (RPL_05770).
8) 5-Methoxy-2-methyl-3-(all-trans-polyprenyl)benzene-1,4-diol <=> 3-Demethylubiquinol. 5-Methoxy-2-methyl-3-(all-trans-polyprenyl)benzene-1,4-diol + Reduced acceptor + Oxygen <=> 3-Demethylubiquinol + Acceptor + H2O (R12067, EC 1.14.99.60). Catalysed by 3-demethoxyubiquinol 3-hydroxylase: RPL_01355.
9) 3-Demethylubiquinol <=> Ubiquinol. S-Adenosyl-L-methionine + 3-Demethylubiquinol <=> S-Adenosyl-L-homocysteine + Ubiquinol (R12657, EC 2.1.1.64). Catalysed by 2-polyprenyl-6-hydroxyphenyl methylase / 3-demethylubiquinone-9 3-methyltransferase: RPL_05345.

[Heme biosynthesis, plants and bacteria, glutamate => heme (module M00121, partly present)]
1) L-Glutamate <=> L-Glutamyl-tRNA(Glu). tRNA(Glu) + L-Glutamate + ATP <=> L-Glutamyl-tRNA(Glu) + Diphosphate + AMP (R05578, EC 6.1.1.17). Catalysed by glutamyl-tRNA synthetase: RPL_02515, gltX (RPL_05350).
2) L-Glutamyl-tRNA(Glu) <=> (S)-4-Amino-5-oxopentanoate. Reaction R04109. No gene is listed for this step.
3) (S)-4-Amino-5-oxopentanoate <=> 5-Aminolevulinate. Reaction R02272. No gene is listed for this step.
4) 5-Aminolevulinate <=> Porphobilinogen. 2 5-Aminolevulinate <=> Porphobilinogen + 2 H2O (R00036, EC 4.2.1.24). Catalysed by porphobilinogen synthase: RPL_04450.
5) Porphobilinogen <=> Hydroxymethylbilane. 4 Porphobilinogen + H2O <=> Hydroxymethylbilane + 4 Ammonia (R00084, EC 2.5.1.61). Catalysed by hydroxymethylbilane synthase: hemC (RPL_04240).
6) Hydroxymethylbilane <=> Uroporphyrinogen III. Reaction R03165. No gene is listed for this step.
7) Uroporphyrinogen III <=> Coproporphyrinogen III. Uroporphyrinogen III <=> Coproporphyrinogen III + 4 CO2 (R03197, EC 4.1.1.37). Catalysed by uroporphyrinogen decarboxylase: hemE (RPL_07570).
8) Coproporphyrinogen III <=> Protoporphyrinogen IX. Coproporphyrinogen III + Oxygen <=> Protoporphyrinogen IX + 2 CO2 + 2 H2O (R03220, EC 1.3.3.3). Catalysed by coproporphyrinogen III oxidase: RPL_07545.
9) Protoporphyrinogen IX <=> Protoporphyrin. Protoporphyrinogen IX + 3 Acceptor <=> Protoporphyrin + 3 Reduced acceptor (R12605, EC 1.3.99.-). Catalysed by protoporphyrinogen IX oxidase: RPL_07560.
10) Protoporphyrin <=> Heme. Protoporphyrin + Fe2+ <=> Heme + 2 H+ (R00310, EC 4.98.1.1). Catalysed by protoporphyrin/coproporphyrin ferrochelatase: hemH (RPL_07565).

[CMP-KDO biosynthesis, ribulose-5P => CMP-KDO (module M00063, partly present)]
1) D-Ribulose 5-phosphate <=> D-Arabinose 5-phosphate. D-Arabinose 5-phosphate <=> D-Ribulose 5-phosphate (R01530, EC 5.3.1.13). Catalysed by arabinose-5-phosphate isomerase: RPL_03745.
2) D-Arabinose 5-phosphate <=> 3-Deoxy-D-manno-octulosonate 8-phosphate. 3-Deoxy-D-manno-octulosonate 8-phosphate + Orthophosphate <=> Phosphoenolpyruvate + D-Arabinose 5-phosphate + H2O (R03254, EC 2.5.1.55). Catalysed by 2-dehydro-3-deoxyphosphooctonate aldolase (KDO 8-P synthase): RPL_00535.
3) 3-Deoxy-D-manno-octulosonate 8-phosphate <=> 3-Deoxy-D-manno-octulosonate. Reaction R03350. No gene is listed for this step.
4) 3-Deoxy-D-manno-octulosonate <=> CMP-3-deoxy-D-manno-octulosonate. CTP + 3-Deoxy-D-manno-octulosonate <=> Diphosphate + CMP-3-deoxy-D-manno-octulosonate (R03351, EC 2.7.7.38). Catalysed by 3-deoxy-manno-octulosonate cytidylyltransferase (CMP-KDO synthetase): RPL_02945.

[C1-unit interconversion, prokaryotes (module M00140, partly present)]
1) Tetrahydrofolate <=> 5,10-Methylenetetrahydrofolate. 5,10-Methylenetetrahydrofolate + Glycine + H2O <=> Tetrahydrofolate + L-Serine (R00945, EC 2.1.2.1). Catalysed by glycine hydroxymethyltransferase: glyA (RPL_06350).
2) 5,10-Methylenetetrahydrofolate <=> 5,10-Methenyltetrahydrofolate. 5,10-Methylenetetrahydrofolate + NADP+ <=> 5,10-Methenyltetrahydrofolate + NADPH (R01220, EC 1.5.1.5). Catalysed by methylenetetrahydrofolate dehydrogenase (NADP+) / methenyltetrahydrofolate cyclohydrolase: RPL_03600.
3) 5,10-Methenyltetrahydrofolate <=> 10-Formyltetrahydrofolate. 5,10-Methenyltetrahydrofolate + H2O <=> 10-Formyltetrahydrofolate + H+ (R01655, EC 3.5.4.9). Catalysed by methylenetetrahydrofolate dehydrogenase (NADP+) / methenyltetrahydrofolate cyclohydrolase: RPL_03600.
4) 10-Formyltetrahydrofolate <=> Tetrahydrofolate. Reaction R00943. No gene is listed for this step.

[Fatty acid biosynthesis, initiation (module M00082, partly present)]
1) Acetyl-CoA <=> Malonyl-CoA. Reaction R00742. No gene is listed for this step.
2) Malonyl-CoA <=> Malonyl-[acyl-carrier protein]. Malonyl-CoA + Acyl-carrier protein <=> CoA + Malonyl-[acyl-carrier protein] (R01626, EC 2.3.1.39). Catalysed by [acyl-carrier-protein] S-malonyltransferase: RPL_06235.
3) From the substrate of step 1: Acetyl-CoA <=> Acetyl-[acyl-carrier protein]. Reaction R01624. No gene is listed for this step.
4) Acetyl-[acyl-carrier protein] + Malonyl-[acyl-carrier protein] <=> Acetoacetyl-[acp]. Reaction R04355 (RPL_06545), as in step 1 of module M00083.
- Alternative to steps 3-4: Acetyl-CoA + Malonyl-[acyl-carrier protein] <=> Acetoacetyl-[acp]. Acetyl-CoA + Malonyl-[acyl-carrier protein] <=> Acetoacetyl-[acp] + CoA + CO2 (R10707, EC 2.3.1.180). Catalysed by 3-oxoacyl-[acyl-carrier-protein] synthase III: RPL_06605.

[Adenine ribonucleotide biosynthesis, IMP => ADP,ATP (module M00049, partly present)]
1) IMP <=> N6-(1,2-Dicarboxyethyl)-AMP. Reaction R01135. No gene is listed for this step.
2) N6-(1,2-Dicarboxyethyl)-AMP <=> AMP. Reaction R01083. No gene is listed for this step.
3) AMP <=> ADP. ATP + AMP <=> 2 ADP (R00127, EC 2.7.4.3). Catalysed by adenylate kinase: adk (RPL_05495).
4) ADP <=> ATP. ATP + NDP <=> ADP + Nucleoside triphosphate (R00331, EC 2.7.4.6). Catalysed by nucleoside-diphosphate kinase: ndk.

[Guanine ribonucleotide biosynthesis, IMP => GDP,GTP (module M00050, partly present)]
1) IMP <=> Xanthosine 5'-phosphate. Reaction R01130. No gene is listed for this step.
2) Xanthosine 5'-phosphate <=> GMP. Reaction R01230 or R01231. No gene is listed for this step.
3) GMP <=> GDP. ATP + GMP <=> ADP + GDP (R00332, EC 2.7.4.8). Catalysed by guanylate kinase: gmk (RPL_06570).
4) GDP <=> GTP. ATP + GDP <=> ADP + GTP (R00330, EC 2.7.4.6). Catalysed by nucleoside-diphosphate kinase: ndk.

[GDP-Man biosynthesis, Man => GDP-Man (module M01015, partly present)]
1) D-Mannose <=> D-Mannose 6-phosphate. Reaction R01326. No gene is listed for this step.
2) D-Mannose 6-phosphate <=> D-Mannose 1-phosphate (R01818, EC 5.4.2.8). Catalysed by phosphomannomutase: RPL_03720.
3) D-Mannose 1-phosphate <=> GDP-mannose. GTP + D-Mannose 1-phosphate <=> Diphosphate + GDP-mannose (R00885, EC 2.7.7.13). Catalysed by mannose-1-phosphate guanylyltransferase: RPL_05780.

[Further reactions]
- Propanoyl-CoA <=> (S)-Methylmalonyl-CoA. ATP + Propanoyl-CoA + HCO3- <=> ADP + Orthophosphate + (S)-Methylmalonyl-CoA (R01859, EC 6.4.1.3). Catalysed by propionyl-CoA carboxylase alpha subunit: RPL_05315; propionyl-CoA carboxylase beta subunit: RPL_05320.
- Acetoacetyl-CoA <=> (R)-3-Hydroxybutanoyl-CoA. (R)-3-Hydroxybutanoyl-CoA + NADP+ <=> Acetoacetyl-CoA + NADPH + H+ (R01977, EC 1.1.1.36). Catalysed by acetoacetyl-CoA reductase: RPL_00330.
- D-Ribose 5-phosphate <=> D-Ribulose 5-phosphate (R01056, EC 5.3.1.6). Catalysed by ribose 5-phosphate isomerase B: RPL_02265.
- 5'-Methylthioadenosine <=> S-Methyl-5-thio-D-ribose 1-phosphate. 5'-Methylthioadenosine + Orthophosphate <=> Adenine + S-Methyl-5-thio-D-ribose 1-phosphate (R01402, EC 2.4.2.28). Catalysed by purine-nucleoside/S-methyl-5'-thioadenosine phosphorylase / adenosine deaminase: RPL_03790.
- 1-(5-Phospho-D-ribosyl)-5-amino-4-imidazolecarboxylate <=> 1-(5'-Phosphoribosyl)-5-amino-4-(N-succinocarboxamide)-imidazole. ATP + 1-(5-Phospho-D-ribosyl)-5-amino-4-imidazolecarboxylate + L-Aspartate <=> ADP + Orthophosphate + 1-(5'-Phosphoribosyl)-5-amino-4-(N-succinocarboxamide)-imidazole (R04591, EC 6.3.2.6). Catalysed by phosphoribosylaminoimidazole-succinocarboxamide synthase: RPL_01655.
- trans-Anhydromevalonate 5-phosphate <=> Isopentenyl phosphate. trans-Anhydromevalonate 5-phosphate <=> Isopentenyl phosphate + CO2 (R12895, EC 4.1.1.126). Catalysed by flavin prenyltransferase: RPL_04480.
- Isopentenyl diphosphate <=> Dimethylallyl diphosphate (R01123, EC 5.3.3.2). Catalysed by isopentenyl-diphosphate Delta-isomerase: RPL_04170.
- 3-Methyl-2-oxobutanoic acid <=> L-Valine. L-Valine + 2-Oxoglutarate <=> 3-Methyl-2-oxobutanoic acid + L-Glutamate (R01214, EC 2.6.1.42). Catalysed by branched-chain amino acid aminotransferase: RPL_03330.
- (S)-3-Methyl-2-oxopentanoic acid <=> L-Isoleucine. L-Isoleucine + 2-Oxoglutarate <=> (S)-3-Methyl-2-oxopentanoic acid + L-Glutamate (R02199, EC 2.6.1.42). Catalysed by branched-chain amino acid aminotransferase: RPL_03330.
- 5-Oxopentanoate <=> Glutarate. 5-Oxopentanoate + NAD+ + H2O <=> Glutarate + NADH + H+ (R02401, EC 1.2.1.20). Catalysed by succinate-semialdehyde dehydrogenase / glutarate-semialdehyde dehydrogenase: RPL_03495.
- Glycine <=> Ammonia. Glycine + Tetrahydrofolate + NAD+ <=> 5,10-Methylenetetrahydrofolate + Ammonia + CO2 + NADH + H+ (R01221, EC 1.4.1.27). Catalysed by dihydrolipoyl dehydrogenase: RPL_04305, RPL_06815.
- Guanosine <=> alpha-D-Ribose 1-phosphate. Guanosine + Orthophosphate <=> Guanine + alpha-D-Ribose 1-phosphate (R02147, EC 2.4.2.1). Catalysed by purine-nucleoside/S-methyl-5'-thioadenosine phosphorylase / adenosine deaminase: RPL_03790.
- Demethylmenaquinol <=> Menaquinol. Demethylmenaquinol + S-Adenosyl-L-methionine <=> Menaquinol + S-Adenosyl-L-homocysteine (R09736, EC 2.1.1.163). Catalysed by demethylmenaquinone methyltransferase / 2-methoxy-6-polyprenyl-1,4-benzoquinol methylase: ubiE.
- UDP-glucose <=> UDP-glucuronate. UDP-glucose + H2O + 2 NAD+ <=> UDP-glucuronate + 2 NADH + 2 H+ (R00286, EC 1.1.1.22). Catalysed by UDPglucose 6-dehydrogenase: RPL_06675.
- Coproporphyrin III <=> Fe-coproporphyrin III. Fe-coproporphyrin III + 2 H+ <=> Coproporphyrin III + Fe2+ (R11329, EC 4.99.1.9). Catalysed by protoporphyrin/coproporphyrin ferrochelatase: hemH.
- (Z)-But-2-ene-1,2,3-tricarboxylate <=> (2S,3R)-3-Hydroxybutane-1,2,3-tricarboxylate. (2S,3R)-3-Hydroxybutane-1,2,3-tricarboxylate <=> (Z)-But-2-ene-1,2,3-tricarboxylate + H2O (R04425, EC 4.2.1.99). Catalysed by aconitate hydratase A / 2-methylisocitrate dehydratase: RPL_06785.
- L-Leucine <=> 4-Methyl-2-oxopentanoate. L-Leucine + 2-Oxoglutarate <=> 4-Methyl-2-oxopentanoate + L-Glutamate (R01090, EC 2.6.1.42). Catalysed by branched-chain amino acid aminotransferase: RPL_03330.
- Oxaloacetate <=> L-Aspartate. L-Aspartate + 2-Oxoglutarate <=> Oxaloacetate + L-Glutamate (R00355, EC 2.6.1.1). Catalysed by aspartate aminotransferase: RPL_00690.
- Glycine <=> 5-Aminolevulinate. Succinyl-CoA + Glycine <=> 5-Aminolevulinate + CoA + CO2 (R00830, EC 2.3.1.37). Catalysed by 5-aminolevulinate synthase: RPL_07195.
- N-Acetyl-L-glutamate <=> N-Acetyl-L-glutamate 5-phosphate. ATP + N-Acetyl-L-glutamate <=> ADP + N-Acetyl-L-glutamate 5-phosphate (R02649, EC 2.7.2.8). Catalysed by acetylglutamate kinase: RPL_00795.
- Anthraniloyl-CoA <=> 2-Methylquinolin-4-ol. Anthraniloyl-CoA + 2 Malonyl-CoA <=> 2-Methylquinolin-4-ol + 3 CO2 + 3 CoA (R12049, EC 2.3.1.-). Catalysed by acyl carrier protein: acpP (RPL_06540).
- Adenosine <=> Inosine. Adenosine + H2O <=> Inosine + Ammonia (R01560, EC 3.5.4.4). Catalysed by purine-nucleoside/S-methyl-5'-thioadenosine phosphorylase / adenosine deaminase: RPL_03790.
- Inosine <=> Hypoxanthine. Inosine + Orthophosphate <=> Hypoxanthine + alpha-D-Ribose 1-phosphate (R01863, EC 2.4.2.1). Catalysed by purine-nucleoside/S-methyl-5'-thioadenosine phosphorylase / adenosine deaminase: RPL_03790.
- 7,8-Dihydroneopterin 3'-triphosphate <=> 6-Pyruvoyltetrahydropterin. 7,8-Dihydroneopterin 3'-triphosphate <=> 6-Pyruvoyltetrahydropterin + Triphosphate (R04286, EC 4.2.3.12). Catalysed by 6-pyruvoyltetrahydropterin/6-carboxytetrahydropterin synthase: RPL_01275.
- N-Acetyl-alpha-D-glucosamine 1-phosphate <=> UDP-N-acetyl-alpha-D-glucosamine. UTP + N-Acetyl-alpha-D-glucosamine 1-phosphate <=> Diphosphate + UDP-N-acetyl-alpha-D-glucosamine (R00416, EC 2.7.7.23). Catalysed by UDP-N-acetylglucosamine pyrophosphorylase: RPL_04370.
- UDP-N-acetyl-alpha-D-glucosamine <=> UDP-N-acetyl-3-(1-carboxyvinyl)-D-glucosamine. Phosphoenolpyruvate + UDP-N-acetyl-alpha-D-glucosamine <=> UDP-N-acetyl-3-(1-carboxyvinyl)-D-glucosamine + Orthophosphate (R00660, EC 2.5.1.7). Catalysed by UDP-N-acetylglucosamine 1-carboxyvinyltransferase: RPL_04930.
- UDP-N-acetyl-3-(1-carboxyvinyl)-D-glucosamine <=> UDP-N-acetylmuramate. UDP-N-acetylmuramate + NAD+ <=> UDP-N-acetyl-3-(1-carboxyvinyl)-D-glucosamine + NADH + H+ (R03191, EC 1.3.1.98). Catalysed by UDP-N-acetylmuramate dehydrogenase: murB (RPL_01875).
- UDP-N-acetyl-3-(1-carboxyvinyl)-D-glucosamine <=> UDP-N-acetylmuramate. UDP-N-acetylmuramate + NADP+ <=> UDP-N-acetyl-3-(1-carboxyvinyl)-D-glucosamine + NADPH + H+ (R03192, EC 1.3.1.98). Catalysed by UDP-N-acetylmuramate dehydrogenase: murB.
- Ammonia <=> L-Glutamine. ATP + L-Glutamate + Ammonia <=> ADP + Orthophosphate + L-Glutamine (R00253, EC 6.3.1.2). Catalysed by glutamine synthetase: RPL_03785.
- (2R)-3-Sulfolactate <=> 3-Sulfopyruvate. (2R)-3-Sulfolactate + NAD+ <=> 3-Sulfopyruvate + NADH + H+ (R07136, EC 1.1.1.37). Catalysed by malate dehydrogenase: RPL_02920.
- L-Tyrosine <=> 3-(4-Hydroxyphenyl)pyruvate. L-Tyrosine + 2-Oxoglutarate <=> 3-(4-Hydroxyphenyl)pyruvate + L-Glutamate (R00734, EC 2.6.1.1). Catalysed by aspartate aminotransferase: RPL_00690.
- Dephospho-CoA <=> CoA. ATP + Dephospho-CoA <=> ADP + CoA (R00130, EC 2.7.1.24). Catalysed by dephospho-CoA kinase: coaE (RPL_06205).
- 1D-myo-Inositol 3-phosphate <=> myo-Inositol. 1D-myo-Inositol 3-phosphate + H2O <=> myo-Inositol + Orthophosphate (R01187, EC 3.1.3.25). Catalysed by myo-inositol-1(or 4)-monophosphatase: RPL_01825.
- Dihydrolipoylprotein <=> Lipoylprotein. Dihydrolipoylprotein + NAD+ <=> Lipoylprotein + NADH + H+ (R03815, EC 1.8.1.4). Catalysed by dihydrolipoyl dehydrogenase: RPL_04305, RPL_06815.
- UDP-alpha-D-galactose <=> UDP-glucose. UDP-glucose <=> UDP-alpha-D-galactose (R00291, EC 5.1.3.2). Catalysed by UDP-glucose 4-epimerase: RPL_02575.
- 1-Acyl-sn-glycerol 3-phosphate <=> Phosphatidate. Phosphatidate + CoA <=> 1-Acyl-sn-glycerol 3-phosphate + Acyl-CoA (R02241, EC 2.3.1.51). Catalysed by 1-acyl-sn-glycerol-3-phosphate acyltransferase: RPL_04000.
- dTDP-4-dehydro-beta-L-rhamnose <=> dTDP-L-rhamnose. dTDP-L-rhamnose + NADP+ <=> dTDP-4-dehydro-beta-L-rhamnose + NADPH + H+ (R02777, EC 1.1.1.133). Catalysed by dTDP-4-dehydrorhamnose reductase: RPL_02570.
- UDP-2-acetamido-2,6-dideoxy-beta-L-talose <=> UDP-N-acetyl-beta-L-fucosamine (R10676, EC 5.1.3.28). Catalysed by UDP-N-acetyl-L-fucosamine synthase: RPL_02580.
- Phenylpyruvate <=> L-Phenylalanine. L-Phenylalanine + 2-Oxoglutarate <=> Phenylpyruvate + L-Glutamate (R00694, EC 2.6.1.1). Catalysed by aspartate aminotransferase: RPL_00690.
- Succinate semialdehyde <=> Succinate. Succinate semialdehyde + NAD+ + H2O <=> Succinate + NADH + H+ (R00713, EC 1.2.1.16). Catalysed by succinate-semialdehyde dehydrogenase / glutarate-semialdehyde dehydrogenase: RPL_03495.
- Succinate semialdehyde <=> Succinate. Succinate semialdehyde + NADP+ + H2O <=> Succinate + NADPH + H+ (R00714, EC 1.2.1.16, 1.2.1.79). Catalysed by succinate-semialdehyde dehydrogenase / glutarate-semialdehyde dehydrogenase: RPL_03495.
- Ubiquinone + NADH + H+ => Ubiquinol + NAD+. Ubiquinone + NADH + H+ + 4 H+ <=> Ubiquinol + NAD+ + 4 H+ (R11945, EC 7.1.1.2). Catalysed by NADH-quinone oxidoreductase subunit A: RPL_02730; NADH-quinone oxidoreductase subunit B: RPL_02725; NADH-quinone oxidoreductase subunit C: RPL_02720; NADH-quinone oxidoreductase subunit D: RPL_02715; NADH-quinone oxidoreductase subunit E: RPL_02710; NADH-quinone oxidoreductase subunit F: RPL_00885; NADH-quinone oxidoreductase subunit G: RPL_06775; NADH-quinone oxidoreductase subunit H: RPL_06770; NADH-quinone oxidoreductase subunit I: RPL_06765; NADH-quinone oxidoreductase subunit J: RPL_06740; NADH-quinone oxidoreductase subunit K: RPL_06745; NADH-quinone oxidoreductase subunit L: RPL_06750; NADH-quinone oxidoreductase subunit M: RPL_06755; NADH-quinone oxidoreductase subunit N: RPL_04440.
- 2-Oxoadipate <=> Glutaryl-CoA. 2-Oxoadipate + CoA + NAD+ <=> Glutaryl-CoA + CO2 + NADH + H+ (R01933, EC 1.2.1.-). Catalysed by dihydrolipoyl dehydrogenase: RPL_04305, RPL_06815; 2-oxoglutarate dehydrogenase E2 component (dihydrolipoamide succinyltransferase): RPL_01280.
